Inositol catabolism in Shewanella woodyi ATCC 51908
Subsystem of Shewanella_woodyi_ATCC_51908_SEED_model (yw595/SEED), a genome-scale metabolic model of Shewanella woodyi ATCC 51908. It holds 3 reactions and 3 genes.

- H2O + Inositol 3-phosphate → Phosphate + H+ + L-Inositol in the cytosol. 1D-myo-Inositol 3-phosphate phosphahydrolase (EC 3.1.3.25), encoded by peg.1752.
- NAD + CoA + 3-Oxopropanoate ⇌ NADH + CO2 + Acetyl-CoA in the cytosol. 3-Oxopropanoate:NAD+ oxidoreductase (decarboxylating, (EC 1.2.1.18), encoded by (peg.1103) or (peg.3166).
- H2O + Inositol 4-phosphate → Phosphate + H+ + L-Inositol in the cytosol. myo-Inositol 4-phosphate phosphahydrolase (EC 3.1.3.25), encoded by peg.1752.